One subsystem of Path2Models BMID000000141760, a genome-scale metabolic model of Escherichia coli (strain ATCC 8739 / DSM 1576 / Crooks): 31 reactions and 53 genes.
The model assigns no subsystems; reactions are grouped by the KEGG pathway of their KEGG reaction, so a group may be only a fragment of its pathway. Arrows are two-way because the pipeline did not curate directions.

reaction | equation | compartment | EC | gene rule | PMID
CDP-diacylglycerol:L-serine 3-phosphatidyltransferase | H(+) + CMP + 3-sn-phosphatidyl-L-serine <-> a CDP-diacylglycerol + L-serine | intracellular | 2.7.8.8 | EcolC_1092 or MetaCyc_GI3G_1123_MONOMER | -
CTP:phosphatidate cytidyltransferase | H(+) + diphosphate(3-) + a CDP-diacylglycerol <-> H(+) + a 1,2-diacylglycerol-3-phosphate + CTP(3-) | intracellular | 2.7.7.41 | EcolC_2249 or EcolC_3485 or MetaCyc_GI3G_2295_MONOMER or MetaCyc_GI3G_3566_MONOMER | -
acyl-CoA:1-acyl-sn-glycerol-3-phosphate 2-O-acyltransferase | a 1,2-diacylglycerol-3-phosphate + CoA <-> 1-acyl-sn-glycerol 3-phosphate + acyl-CoA | intracellular | 2.3.1.51 | EcolC_0679 or MetaCyc_GI3G_692_MONOMER | -
acyl-CoA:sn-glycerol-3-phosphate 1-O-acyltransferase | CoA + 1-acyl-sn-glycerol 3-phosphate <-> acyl-CoA + sn-glycerol 3-phosphate(2-) | intracellular | 2.3.1.15 | EcolC_0640 or EcolC_2511 or EcolC_3987 or MetaCyc_GI3G_653_MONOMER or MetaCyc_GI3G_2564_MONOMER or MetaCyc_GI3G_4077_MONOMER | -
sn-Glycero-3-phosphoethanolamine glycerophosphohydrolase | H2O + sn-glycero-3-phosphoethanolamine zwitterion <-> H(+) + ethanolamine + sn-glycerol 3-phosphate(2-) | intracellular | 3.1.4.2, 3.1.4.46 | EcolC_0267 or EcolC_1412 | -
ethanolamine ammonia-lyase (acetaldehyde-forming) | NH4(+) + acetaldehyde <-> ethanolamine | intracellular | 4.3.1.7 | EcolC_1226 or EcolC_1238 or EcolC_1239 or MetaCyc_GI3G_1269_MONOMER or MetaCyc_GI3G_1270_MONOMER | -
L-1-phosphatidylethanolamine:L-serine phosphatidyltransferase | ethanolamine + 3-sn-phosphatidyl-L-serine <-> sn-glycero-3-phosphoethanolamine zwitterion + L-serine | intracellular | 2.7.8.29 | EcolC_3850 | -
Phosphatidylethanolamine 2-acylhydrolase | H2O + sn-glycero-3-phosphoethanolamine zwitterion <-> H(+) + fatty acid anion + 1-acyl-sn-glycero-3-phosphoethanolamine | intracellular | 3.1.1.4 | EcolC_4187 | -
Phosphatidylcholine 1-acylhydrolase | H(+) + 2-acylglycerophosphocholine + fatty acid anion <-> H(+) + a 1,2-diacyl-sn-glycero-3-phosphocholine + H2O | intracellular | 3.1.1.32 | EcolC_4187 or MetaCyc_GI3G_4294_MONOMER | -
Phosphatidylcholine 2-acylhydrolase | H(+) + fatty acid anion + 1-acylglycerophosphocholine <-> H(+) + a 1,2-diacyl-sn-glycero-3-phosphocholine + H2O | intracellular | 3.1.1.4 | EcolC_4187 | -
Phosphatidylserine 1-acylhydrolase | H2O + 3-sn-phosphatidyl-L-serine <-> 2-acyl-sn-glycero-3-phosphoserine + fatty acid anion | intracellular | 3.1.1.32 | EcolC_4187 | -
Phosphatidylethanolamine 1-acylhydrolase | H2O + sn-glycero-3-phosphoethanolamine zwitterion <-> H(+) + fatty acid anion + 2-acyl-sn-glycero-3-phosphoethanolamine | intracellular | 3.1.1.32 | EcolC_4187 or MetaCyc_GI3G_4294_MONOMER | -
1-Acyl-sn-glycero-3-phosphoethanolamine aldehydohydrolase | H2O + 1-acyl-sn-glycero-3-phosphoethanolamine <-> H(+) + sn-glycero-3-phosphoethanolamine zwitterion + fatty acid anion | intracellular | 3.1.1.5 | EcolC_4183 | -
L-2-Lysophosphatidylethanolamine aldehydohydrolase | H2O + 2-acyl-sn-glycero-3-phosphoethanolamine <-> sn-glycero-3-phosphoethanolamine zwitterion + fatty acid anion | intracellular | 3.1.1.5 | EcolC_4183 | -
R02744 | H2O + 2-acylglycerophosphocholine <-> H(+) + L-alpha-glycerophosphocholine + fatty acid anion | intracellular | 3.1.1.5 | EcolC_4183 or MetaCyc_GI3G_3193_MONOMER or MetaCyc_GI3G_4290_MONOMER | -
1-Acyl-sn-glycero-3-phosphocholine acylhydrolase | H2O + 1-acylglycerophosphocholine <-> L-alpha-glycerophosphocholine + fatty acid anion | intracellular | 3.1.1.4, 3.1.1.5 | EcolC_4183 | -
sn-Glycero-3-phosphocholine glycerophosphohydrolase | H2O + L-alpha-glycerophosphocholine <-> H(+) + sn-glycerol 3-phosphate(2-) + choline | intracellular | 3.1.4.2, 3.1.4.46 | EcolC_0267 or EcolC_1412 | -
sn-Glycerol-3-phosphate:NAD+ 2-oxidoreductase | H(+) + NADH(2-) + glycerone phosphate <-> sn-glycerol 3-phosphate(2-) + NAD(+) | intracellular | 1.1.1.261, 1.1.1.8, 1.1.1.94 | EcolC_0100 or MetaCyc_GI3G_290_MONOMER | -
sn-Glycerol-3-phosphate:NADP+ 2-oxidoreductase | H(+) + NADPH + glycerone phosphate <-> NADP(+) + sn-glycerol 3-phosphate(2-) | intracellular | 1.1.1.261, 1.1.1.94 | EcolC_0100 or MetaCyc_GI3G_290_MONOMER or MetaCyc_GI3G_101_MONOMER | -
sn-Glycerol-3-phosphate:(acceptor) 2-oxidoreductase | H(+) + sn-glycerol 3-phosphate(2-) + FAD <-> H(+) + FADH2 + glycerone phosphate | intracellular | 1.1.5.3, 1.1.99.5 | EcolC_0288 or EcolC_1408 or EcolC_1409 or EcolC_1410 | -
Phosphatidylglycerophosphate phosphohydrolase | H2O + 3-(3-sn-phosphatidyl)-sn-glycerol 1-phosphate <-> sn-glycerol 3-phosphate(2-) + phosphate | intracellular | 3.1.3.27 | EcolC_2348 or EcolC_3215 or MetaCyc_GI3G_3287_MONOMER or MetaCyc_GI3G_2394_MONOMER | -
CDP-diacylglycerol:sn-glycerol-3-phosphate 3-phosphatidyltransferase | H(+) + CMP + 3-(3-sn-phosphatidyl)-sn-glycerol 1-phosphate <-> a CDP-diacylglycerol + sn-glycerol 3-phosphate(2-) | intracellular | 2.7.8.5 | EcolC_1727 or MetaCyc_GI3G_1767_MONOMER | -
CDP-diacylglycerol phosphatidylhydrolase | H2O + a CDP-diacylglycerol <-> 2 H(+) + a 1,2-diacylglycerol-3-phosphate + CMP | intracellular | 3.6.1.26 | EcolC_4100 or MetaCyc_GI3G_4201_MONOMER | -
ATP:1,2-diacylglycerol 3-phosphotransferase | H(+) + a 1,2-diacylglycerol-3-phosphate + ADP <-> ATP + 1,2-diacyl-sn-glycerol | intracellular | 2.7.1.107 | EcolC_3986 or MetaCyc_GI3G_4076_MONOMER | -
1,2-diacyl-sn-glycerol 3-phosphate phosphohydrolase | 1,2-diacyl-sn-glycerol + phosphate <-> a 1,2-diacylglycerol-3-phosphate + H2O | intracellular | 3.1.3.4, 3.1.3.81 | EcolC_3986 | -
CTP:1,2-diacyl-sn-glycerol 3-phosphotransferase | H(+) + a 1,2-diacylglycerol-3-phosphate + CDP <-> 1,2-diacyl-sn-glycerol + CTP(3-) | intracellular | 2.7.1.174 | EcolC_3986 | -
CTP:choline-phosphate cytidylyltransferase | H(+) + choline phosphate + CTP(3-) <-> H(+) + diphosphate(3-) + CDP-choline(1-) | intracellular | 2.7.7.15 | EcolC_3377 | -
CDP-diacylglycerol:phosphatidylglycerol 3-phosphatidyltransferase | H(+) + CMP + a cardiolipin <-> a CDP-diacylglycerol + sn-glycerol 3-phosphate(2-) | intracellular | 2.7.8.-, 2.7.8.5 | EcolC_2379 or EcolC_2854 or MetaCyc_GI3G_2425_MONOMER | -
R07390 | alditol + a cardiolipin <-> 2 sn-glycerol 3-phosphate(2-) | intracellular | 2.7.8.- | EcolC_2379 or EcolC_2854 or MetaCyc_GI3G_2425_MONOMER or MetaCyc_GI3G_2910_MONOMER | -
Phsophatidyl-L-serine carboxy-lyase | H(+) + 3-sn-phosphatidyl-L-serine <-> CO(2) + sn-glycero-3-phosphoethanolamine zwitterion | intracellular | 4.1.1.65 | EcolC_3850 or MetaCyc_GI3G_1757_MONOMER or MetaCyc_GI3G_3938_MONOMER | -
2-Acyl-sn-glycero-3-phosphoethanolamine O-acyltransferase | 2-acyl-sn-glycero-3-phosphoethanolamine + acyl-[acyl-carrier protein] <-> sn-glycero-3-phosphoethanolamine zwitterion + holo-[acyl-carrier protein] | intracellular | 2.3.1.40 | EcolC_0879 or MetaCyc_GI3G_895_MONOMER | -

Subsystem: Glycerophospholipid metabolism